Nitrogen metabolism in Chlamydophila pneumoniae AR39
Subsystem of Path2Models BMID000000142043, a genome-scale metabolic model of Chlamydophila pneumoniae AR39. It holds 4 reactions and 1 gene.
The model assigns no subsystems; reactions are grouped by the KEGG pathway of their KEGG reaction, so a group may be only a fragment of its pathway. Arrows are two-way because the pipeline did not curate directions.

- H(+) + NADH(2-) + 2-oxoglutarate + L-glutamine zwitterion <=> NAD(+) + 2 L-glutamate in the intracellular. L-glutamate:NAD+ oxidoreductase (transaminating) (EC 1.4.1.14), encoded by CP0005. KEGG R00093.
- H(+) + 2-oxoglutarate + L-glutamine zwitterion + NADPH <=> NADP(+) + 2 L-glutamate in the intracellular. L-Glutamate:NADP+ oxidoreductase (transaminating) (EC 1.4.1.13), encoded by CP0005. KEGG R00114.
- H2O + NAD(+) + L-glutamate <=> H(+) + NADH(2-) + NH4(+) + 2-oxoglutarate in the intracellular. L-glutamate:NAD+ oxidoreductase (deaminating) (EC 1.4.1.2, 1.4.1.3, 1.4.1.4), encoded by CP0005. KEGG R00243.
- H2O + NADP(+) + L-glutamate <=> H(+) + NH4(+) + 2-oxoglutarate + NADPH in the intracellular. L-Glutamate:NADP+ oxidoreductase (deaminating) (EC 1.4.1.13, 1.4.1.2, 1.4.1.3, 1.4.1.4), encoded by CP0005. KEGG R00248.